Drug metabolism - cytochrome P450 in Bacteroides finegoldii (metagenomic species pangenome msp_0022)
Subsystem of Gut microbiome atlas model msp_0022, a genome-scale metabolic model of Bacteroides finegoldii (metagenomic species pangenome msp_0022). It holds 3 reactions.
The model file names no subsystems; reactions are grouped by the subsystem or pathway that their identifiers have in BiGG, VMH, KEGG or MetaCyc, so a group may be only a fragment of its pathway.

1. alcophosphamide:NAD+ oxidoreductase (rxn11809), EC 1.1.1.1
   NADH + H+ + Aldophosphamide <-> NAD + Alcophosphamide  (cytosol)

2. 2-phenyl-1,3-propanediol monocarbamate:NAD+ oxidoreductase (rxn11834), EC 1.1.1.1
   NADH + H+ + 3-Carbamoyl-2-phenylpropionaldehyde -> NAD + 2-Phenyl-1,3-propanediol monocarbamate  (cytosol)

3. 4-hydroxy-5-phenyltetrahydro-1,3-oxazin-2-one:NAD+ oxidoreductase (rxn11838), EC 1.1.1.1
   NADH + H+ + 5-Phenyl-1,3-oxazinane-2,4-dione -> NAD + 4-Hydroxy-5-phenyltetrahydro-1,3-oxazin-2-one  (cytosol)